AGORA 1.03 Lactobacillus rhamnosus GG, ATCC 53103: Pyrimidine synthesis
Organism: Lactobacillus rhamnosus GG, ATCC 53103
25 reactions and 15 genes.

1. Carbamoyl-Phosphate Synthase (Glutamine-Hydrolysing) (CBPS), EC 6.3.5.5
   2 ATP + L-glutamine + H2O + Bicarbonate => 2 ADP + Carbamoyl phosphate + L-glutamate(1-) + 2 H+ + phosphate  (cytosol)
   Genes: 568703.33.peg.1454 and 568703.33.peg.1455

2. aspartate carbamoyltransferase (ASPCT), EC 2.1.3.2
   L-aspartate(1-) + Carbamoyl phosphate => N-Carbamoyl-L-aspartate + H+ + phosphate  (cytosol)
   Genes: 568703.33.peg.1457

3. Dihydroorotase (DHORTS), EC 3.5.2.3
   (S)-dihydroorotate + H2O <=> N-Carbamoyl-L-aspartate + H+  (cytosol)
   Genes: 568703.33.peg.1456

4. CTP Synthase (Glutamine) (CTPS2), EC 6.3.4.2
   ATP + L-glutamine + H2O + UTP => ADP + CTP + L-glutamate(1-) + 2 H+ + phosphate  (cytosol)
   Genes: 568703.33.peg.2558

5. dihydoorotic acid dehydrogenase (quinone8) (DHORD2)
   (S)-dihydroorotate + Ubiquinone-8 => Orotate + Ubiquinol-8  (cytosol)
   Genes: 568703.33.peg.1798 or 568703.33.peg.1453

6. Orotidine-5-phosphate pyrophosphate phosphoribosyltransferase (OROTPT)
   Orotate + 5-Phospho-alpha-D-ribose 1-diphosphate => Orotidine 5-phosphate + Diphosphate  (cytosol)
   Genes: 568703.33.peg.1451

7. Orotidine-5-Phosphate Decarboxylase (OMPDC), EC 4.1.1.23
   H+ + Orotidine 5-phosphate => CO2 + UMP  (cytosol)
   Genes: 568703.33.peg.1452

8. dihydroorotic acid (menaquinone-8) (DHORD5)
   (S)-dihydroorotate + Menaquinone 8 => Menaquinol 8 + Orotate  (cytosol)
   Genes: 568703.33.peg.1453 or 568703.33.peg.1798

9. Fumarate dependent DHORD (DHORDfum), EC 1.3.98.1
   (S)-dihydroorotate + Fumarate => Orotate + Succinate  (cytosol)

10. (S)-Dihydroorotateoxygen oxidoreductase (DHORDi), EC 1.3.99.11
   (S)-dihydroorotate + O2 => Hydrogen peroxide + Orotate  (cytosol)
   Genes: 568703.33.peg.1798 or 568703.33.peg.1453

11. Uridine Kinase (ATP:Uridine) (URIK1), EC 2.7.1.213, 2.7.1.48
   ATP + Uridine => ADP + H+ + UMP  (cytosol)
   Genes: 568703.33.peg.1719

12. cytidine kinase (dCTP:Cytidine) (URIK10)
   Cytidine + dCTP => CMP + dCDP + H+  (cytosol)
   Genes: 568703.33.peg.1719

13. cytidine kinase (dUTP:Cytidine) (URIK11)
   Cytidine + dUTP => CMP + dUDP + H+  (cytosol)
   Genes: 568703.33.peg.1719

14. cytidine kinase (dATP:Cytidine) (URIK12)
   Cytidine + dATP => CMP + dADP + H+  (cytosol)
   Genes: 568703.33.peg.1719

15. cytidine kinase (dGTP:Cytidine) (URIK13)
   Cytidine + dGTP => CMP + dGDP + H+  (cytosol)
   Genes: 568703.33.peg.1719

16. cytidine kinase (dTTP:Cytidine) (URIK14)
   Cytidine + dTTP => CMP + dTDP + H+  (cytosol)
   Genes: 568703.33.peg.1719

17. uridine kinase (GTP:Uridine) (URIK2), EC 2.7.1.48
   GTP + Uridine => GDP + H+ + UMP  (cytosol)
   Genes: 568703.33.peg.1719

18. Urik3 (URIK3), EC 2.7.1.48
   ITP(3-) + Uridine => H+ + IDP(3-) + UMP  (cytosol)
   Genes: 568703.33.peg.1719

19. uridine kinase (UTP:Uridine) (URIK4)
   Uridine + UTP => H+ + UDP + UMP  (cytosol)
   Genes: 568703.33.peg.1719

20. uridine kinase (dCTP:Uridine) (URIK5)
   dCTP + Uridine => dCDP + H+ + UMP  (cytosol)
   Genes: 568703.33.peg.1719

21. uridine kinase (dUTP:Uridine) (URIK6)
   dUTP + Uridine => dUDP + H+ + UMP  (cytosol)
   Genes: 568703.33.peg.1719

22. uridine kinase (dATP:Uridine) (URIK7)
   dATP + Uridine => dADP + H+ + UMP  (cytosol)
   Genes: 568703.33.peg.1719

23. uridine kinase (dGTP:Uridine) (URIK8)
   dGTP + Uridine => dGDP + H+ + UMP  (cytosol)
   Genes: 568703.33.peg.1719

24. uridine kinase (dTTP:Uridine) (URIK9)
   dTTP + Uridine => dTDP + H+ + UMP  (cytosol)
   Genes: 568703.33.peg.1719

25. yUMP synthetase (YUMPS)
   alpha-D-Ribose 5-phosphate + uracil <=> H2O + Pseudouridine 5-phosphate  (cytosol)
   Genes: (568703.33.peg.2475 and 568703.33.peg.1611) or (568703.33.peg.841 and 568703.33.peg.1461 and 568703.33.peg.1378)